One subsystem of 1352356.3 (emmamglass/Bacterial_Pathogens_GENRE_Database), a genome-scale metabolic model of Helicobacter pylori SouthAfrica20: 19 reactions and 16 genes.
The model file names no subsystems; reactions are grouped by the subsystem or pathway that their identifiers have in BiGG, VMH, KEGG or MetaCyc, so a group may be only a fragment of its pathway.
Identifiers like hpys:HPSA20_0665 are KEGG genes, often of other species, which seem to stand in for this genome's matching genes.

- 2-amino-4-oxo-4,7-dihydro-3H-pyrrolo[2,3-d]pyrimidine-5-carboxylate + ATP + NH3 → H2O + ADP + Phosphate + H+ + 7-Cyano-7-deazaguanine in the cytosol. 7-carboxy-7-carbaguanine:ammonia ligase (ADP-forming) (EC 6.3.4.20), encoded by hpys:HPSA20_0665.
- Base Q + 2 NADP ⇌ 7-Cyano-7-deazaguanine + 2 NADPH + 3 H+ in the cytosol. 7-Aminomethyl-7-Carbaguanine:Nadp+ Oxidoreductase (EC 1.7.1.13), encoded by hes:HPSA_06635.
- L-Glutamine + Chorismate ⇌ ADC + L-Glutamate in the cytosol. Aminodeoxychorismate Synthase (EC 2.6.1.85), encoded by hpys:HPSA20_0326 or rha:RHA1_ro06665.
- ATP + L-Glutamate + Tetrahydrofolate ⇌ THF-L-glutamate + ADP + Phosphate + H+ in the cytosol. Folylpolyglutamate synthase (EC 6.3.2.17), encoded by hpys:HPSA20_1695.
- ATP + L-Glutamate ⇌ ADP + Phosphate + THF-L-glutamate in the cytosol. Tetrahydrofolyl-[Glu](n):L-glutamate gamma-ligase (ADP-forming) (EC 6.3.2.17), encoded by hpys:HPSA20_1695.
- ATP + L-Glutamate + Dihydropteroate → Dihydrofolate + ADP + Phosphate + H+ in the cytosol. 7,8-dihydrofolate synthetase (EC 6.3.2.12, 6.3.2.17), encoded by hpys:HPSA20_1695.
- ADC → ABEE + Pyruvate + H+ in the cytosol. Aminodeoxychorismate Lyase (EC 4.1.3.38), encoded by hpys:HPSA20_0326.
- 2-Amino-4-hydroxy-6-hydroxymethyl-7-8-dihydropteridinediphosphate + ABEE → Dihydropteroate + PPi in the cytosol. (2-amino-4-hydroxy-7,8-dihydropteridin-6-yl)methyl-diphosphate:4-aminobenzoate 2-amino-4-hydroxydihydropteridine-6-methenyltransferase (EC 2.5.1.15), encoded by hpys:HPSA20_1326.
- ABEE + 6-hydroxymethyl dihydropterin ⇌ H2O + Dihydropteroate in the cytosol. 2-Amino-4-hydroxy-6-hydroxymethyl-7,8-dihydropteridine:4- (EC 2.5.1.15), encoded by hpys:HPSA20_1326.
- Dihydroneopterin ⇌ Glycolaldehyde + 6-hydroxymethyl dihydropterin in the cytosol. Dihydroneopterin Aldolase (EC 4.1.2.25), encoded by hpys:HPSA20_1576.
- ATP + 6-hydroxymethyl dihydropterin ⇌ AMP + 2 H+ + 2-Amino-4-hydroxy-6-hydroxymethyl-7-8-dihydropteridinediphosphate in the cytosol. 2-amino-4-hydroxy-6-hydroxymethyldihydropteridine diphosphokinase (EC 2.7.6.3), encoded by hpys:HPSA20_0458.
- H2O + GTP → 8-amino-2,12,12-trihydroxy-4,4a,5a,6,9,10,11,11a,12,12a-decahydro-[1,3,2]dioxaphosphinino[4',5':5,6]pyrano[3,2-g]pteridine 2-oxide + PPi + H+ in the cytosol. Molybdenum Cofactor Biosynthesis Protein 1 (EC 4.1.99.18), encoded by hpys:HPSA20_0810 or lgn:ABM34_05845.
- H2O + GTP → Formamidopyrimidine nucleoside triphosphate + H+ in the cytosol. Gtp 8,9-Hydrolase (EC 3.5.4.16), encoded by wsu:WS2117 or hpys:HPSA20_1020 or hpys:HPSA20_0984.
- H2O + Formamidopyrimidine nucleoside triphosphate ⇌ 2,5-Diaminopyrimidine nucleoside triphosphate + Formate + H+ in the cytosol. Formamidopyrimidine Nucleoside Triphosphate Amidohydrolase (EC 3.5.4.16), encoded by wsu:WS2117 or hpys:HPSA20_1020 or hpys:HPSA20_0984.
- 2,5-Diaminopyrimidine nucleoside triphosphate ⇌ 2,5-Diamino-6-(5'-triphosphoryl-3',4'-trihydroxy-2'-oxopentyl)- amino-4-oxopyrimidine in the cytosol. 2,5-Diaminopyrimidine Nucleoside Triphosphate Mutase (EC 3.5.4.16), encoded by wsu:WS2117 or hpys:HPSA20_1020 or hpys:HPSA20_0984.
- 2,5-Diamino-6-(5'-triphosphoryl-3',4'-trihydroxy-2'-oxopentyl)- amino-4-oxopyrimidine → H2O + 7,8-Dihydroneopterin 3'-triphosphate in the cytosol. 2-Amino-4-Hydroxy-6-(Erythro-1,2,3-Trihydroxypropyl) Dihydropteridine Triphosphate Hydrolase (EC 3.5.4.16), encoded by wsu:WS2117 or hpys:HPSA20_1020 or hpys:HPSA20_0984.
- 7,8-Dihydroneopterin 3'-triphosphate ⇌ Triphosphate + 6-Pyruvoyltetrahydropterin in the cytosol. 2-Amino-4-Hydroxy-6-(Erythro-1,2,3-Trihydroxypropyl) Dihydropteridine Triphosphate Lyase (EC 4.2.3.12), encoded by hpye:HPOKI154_00385 or hpys:HPSA20_0988.
- H2O + 7,8-Dihydroneopterin 3'-triphosphate ⇌ 2-amino-4-oxo-3,4,5,6,7,8-hexahydropteridine-6-carboxylate + H+ + Acetaldehyde + Triphosphate in the cytosol. 7,8-Dihydroneopterin 3'-Triphosphate Acetaldehyde-Lyase (6-Carboxy-5,6,7,8-Tetrahydropterin And Triphosphate-Forming) (EC 4.1.2.50), encoded by hpye:HPOKI154_00385 or hpys:HPSA20_0988.
- H2O + 7,8-Dihydroneopterin 3'-triphosphate → Dihydroneopterin phosphate + PPi + H+ in the cytosol. Dihydroneopterin triphosphate pyrophosphatase (EC 3.6.1.-, 3.6.1.67), encoded by rev:HUE57_15185.

Genes: hpys:HPSA20_0665, hpys:HPSA20_0326, rha:RHA1_ro06665, hpys:HPSA20_1576, hpys:HPSA20_0810, lgn:ABM34_05845, hes:HPSA_06635, hpye:HPOKI154_00385, hpys:HPSA20_0988, wsu:WS2117, hpys:HPSA20_1020, hpys:HPSA20_0984, rev:HUE57_15185, hpys:HPSA20_1326, hpys:HPSA20_0458, hpys:HPSA20_1695

Subsystem: Folate biosynthesis